One subsystem of Model Exported from COBRA Toolbox (emilpaulitz/PCM), a genome-scale metabolic model of an organism or community that the file does not name: 7 reactions and 5 genes.

reaction | equation | compartment | EC | gene rule | PMID
Pyr dehydrogenase | (R)-N6-lipoyl-L-lysyl-[protein] + 2-(alpha-Hydroxyethyl)thiamine diphosphate + 0.0225332 prot_G00046 => ThPP, Thiamine pyrophosphate + (R)-N6-(S8-acetyldihydrolipoyl)-L-lysine residue | chloroplast | 1.2.4.1 | ATN13_1G10090 | -
DHL acetyltransferase | (R)-N6-(S8-acetyldihydrolipoyl)-L-lysine residue + CoA + 2.03235 prot_G00339 => [FA0705] CoA 2:0 [Acetyl coenzyme A] + (R)-N6-dihydrolipoyl-L-lysyl-(protein) | chloroplast | 2.3.1.12 | ATN13_1G40710 | -
DHL acetyltransferase (reversible) | [FA0705] CoA 2:0 [Acetyl coenzyme A] + (R)-N6-dihydrolipoyl-L-lysyl-(protein) + 2.03235 prot_G00339 => (R)-N6-(S8-acetyldihydrolipoyl)-L-lysine residue + CoA | chloroplast | 2.3.1.12 | ATN13_1G40710 | -
DHL acetyltransferase | (R)-N6-(S8-acetyldihydrolipoyl)-L-lysine residue + CoA + 2.1089 prot_G00676 => [FA0705] CoA 2:0 [Acetyl coenzyme A] + (R)-N6-dihydrolipoyl-L-lysyl-(protein) | chloroplast | 2.3.1.12 | ATN13_3G34850 | -
DHL acetyltransferase (reversible) | [FA0705] CoA 2:0 [Acetyl coenzyme A] + (R)-N6-dihydrolipoyl-L-lysyl-(protein) + 2.1089 prot_G00676 => (R)-N6-(S8-acetyldihydrolipoyl)-L-lysine residue + CoA | chloroplast | 2.3.1.12 | ATN13_3G34850 | -
Pyr dehydrogenase | (R)-N6-lipoyl-L-lysyl-[protein] + 2-(alpha-Hydroxyethyl)thiamine diphosphate + 0.0210917 prot_G00309 => ThPP, Thiamine pyrophosphate + (R)-N6-(S8-acetyldihydrolipoyl)-L-lysine residue | chloroplast | 1.2.4.1 | ATN13_1G36980 | -
Pyr dehydrogenase | (R)-N6-lipoyl-L-lysyl-[protein] + 2-(alpha-Hydroxyethyl)thiamine diphosphate + 0.0209608 prot_G00502 => ThPP, Thiamine pyrophosphate + (R)-N6-(S8-acetyldihydrolipoyl)-L-lysine residue | chloroplast | 1.2.4.1 | ATN13_2G33690 | -

Genes: ATN13_1G40710, ATN13_3G34850, ATN13_1G10090, ATN13_1G36980, ATN13_2G33690

Subsystem: pyruvate decarboxylation